subset_of_ecoli (Porthmeus/MeMoMe): genome-scale metabolic model of Escherichia coli str. K-12 substr. MG1655
File modified_model.xml in the GitHub repository Porthmeus/MeMoMe.
Authors: Stefania Magnusdottir, Almut Heinken, Laura Kutt, Dmitry A. Ravcheev, Eugen Bauer, Alberto Noronha, Kacy Greenhalgh, Christian Jaeger, Joanna Baginska, Paul Wilmes, Ronan M.T. Fleming, and Ines Thiele.
PubSEED ID: Escherichia coli str. K-12 substr. MG1655 (511145.12) Draft reconstruction ID: Seed511145_12_30032 Draft platform: Kbase Draft created: 6/29/2012
PubSEED ID: Escherichia coli str. K-12 substr. MG1655 (511145.12)
Draft reconstruction ID: Seed511145_12_30032
This work is licensed under a Creative Commons Attribution-NonCommercial-NoDerivatives 4.0 International License.
When using this model in your research works, please cite: Magnusdottir et al., Generation of genome-scale metabolic reconstructions for 773 members of the human gut microbiota, Nat Biotechnol, 2016.

The model has 271 reactions, 234 metabolites and 405 genes. Metabolites by compartment: cytoplasm 203, extracellular 31.

Subsystems (reactions, genes):
- Exchange/demand reaction: 34, 105
- Transport, extracellular: 32, 31
- Fatty acid synthesis: 20, 5
- Glycolysis/gluconeogenesis: 18, 34
- Pentose phosphate pathway: 16, 19
- Pyruvate metabolism: 14, 23
- Nucleotide interconversion: 14, 12
- Purine synthesis: 12, 11
- Citric acid cycle: 11, 23
- Glycine, serine, alanine, and threonine metabolism: 11, 13
- Methionine and cysteine metabolism: 8, 11
- Tryptophan metabolism: 7, 9
- Arginine and proline metabolism: 7, 12
- Phenylalanine metabolism: 7, 11
- Fatty acid oxidation: 6, 4
- Glutamate metabolism: 5, 7
- Alanine and aspartate metabolism: 5, 7
- Glyoxylate and dicarboxylate metabolism: 5, 13
- Folate metabolism: 5, 3
- NAD metabolism: 5, 6
- Urea cycle: 4, 5
- Reactions with no subsystem: 4, 33
- Butanoate metabolism: 3, 3
- Oxidative phosphorylation: 3, 5
- Pyrimidine catabolism: 3, 4
- Purine catabolism: 2, 5
- Sulfur metabolism: 2, 3
- Starch and sucrose metabolism: 2, 3
- beta-Alanine metabolism: 1, 1
- Nucleotide salvage pathway: 1, 1
- Miscellaneous: 1, 2
- Vitamin B2 metabolism: 1, 2
- Pyrimidine synthesis: 1, 1
- Unassigned: 1, 1

Biomass reaction biomass with less metabolic requirement: 0.50006 L-alanine + 0.0078094 S-Adenosyl-L-methionine + 0.28827 L-argininium(1+) + 0.23468 L-asparagine + 0.23468 L-aspartate(1-) + 40.1701 ATP + 0.0078094 calcium(2+) + 0.0078094 Chloride + Protein biosynthesis + DNA replication + RNA transcription => Produced biomass + 40 proton + 39.9922 hydrogenphosphate + 0.6024 Diphosphate